Generated by homology with MetaCyc database (JunGeng/Microbiota-D3): pentose phosphate pathway (non-oxidative branch)
Organism: Streptococcus gallolyticus subsp. gallolyticus DSM 16831
4 reactions and 4 genes.

- D-erythrose 4-phosphate + D-xylulose 5-phosphate <=> beta-D-fructofuranose 6-phosphate + D-glyceraldehyde 3-phosphate in the system. transketolase;D-fructose 6-phosphate:D-glyceraldehyde-3-phosphate glycolaldehydetransferase (EC 2.2.1.1), encoded by tkt [WP_009853471.1] or WP_077497826.1.
- Sedoheptulose7-phosphate + D-glyceraldehyde 3-phosphate <=> ribose-5-phosphate + D-xylulose 5-phosphate in the system. transketolase;sedoheptulose-7-phosphate:D-glyceraldehyde-3-phosphate glycoaldehyde transferase (EC 2.2.1.1), encoded by tkt [WP_009853471.1] or WP_077497826.1.
- ribose-5-phosphate <=> D-ribulose 5-phosphate in the system. ribose-5-phosphate isomerase;ribose-5-phosphate isomerase A;ribose 5-phosphate isomerase (EC 5.3.1.6), encoded by WP_077496716.1.
- D-ribulose 5-phosphate <=> D-xylulose 5-phosphate in the system. ribulose-phosphate 3-epimerase;ribulose phosphate 3-epimerase;pentose-5-phosphate 3-epimerase (EC 5.1.3.1), encoded by WP_013643476.1.